S-methyl-5-thio-alpha-D-ribose 1-phosphate degradation III in Oribacterium sp. P6A1
Subsystem of Oribacterium_sp._P6A1_[OrispP6A1_FD]-draft (thh32/MiMiC2), a genome-scale metabolic model of Oribacterium sp. P6A1. It holds 3 reactions and 2 genes.

1. O-acetyl-L-homoserine:methanethiol 3-amino-3-carboxypropyltransferase (rxn00453_c0), EC 2.5.1.49
   MTTL + O-Acetyl-L-homoserine <=> H+ + Acetate + L-Methionine  (cytosol)
   Genes: scaffold00001_21183_19894 or scaffold00010_40759_39485

2. O-acetyl-L-homoserine:hydrogen sulfide S-(3-amino-3-carboxypropyl)transferase (rxn00952_c0), EC 2.5.1.49
   O-Acetyl-L-homoserine + H2S => Acetate + Homocysteine  (cytosol)
   Genes: scaffold00001_21183_19894 or scaffold00010_40759_39485

3. O3-acetyl-L-serine:thiosulfate 2-amino-2-carboxyethyltransferase (reducing, L-cysteine-forming) (rxn05733_c0), EC 2.5.1.49
   O-Acetyl-L-serine + H2S2O3 + trdrd => H+ + Acetate + L-Cysteine + Sulfite + trdox  (cytosol)
   Genes: scaffold00001_21183_19894 or scaffold00010_40759_39485